Thiamine metabolism - Helicobacter pylori Shi169
KEGG pathway hhq00730
Organism: Helicobacter pylori Shi169 (Prokaryotes > Bacteria > Campylobacterota > Helicobacter)
Projected from a reference pathway through KEGG orthologs, so not all of it need apply to this organism.
Only part of this genome's gene assignments is listed here.
Class: Metabolism > Metabolism of cofactors and vitamins

## Reactions
* Thiamine => Thiamin diphosphate. ATP + Thiamine <=> AMP + Thiamin diphosphate (R00619, EC 2.7.6.2). Catalysed by thiamine pyrophosphokinase: HPSH169_06410.
* Thiamin diphosphate => Thiamin triphosphate. Thiamin diphosphate + ADP <=> Thiamin triphosphate + AMP (R11319, EC 2.7.4.3). Catalysed by adenylate kinase: adk (HPSH169_03175).
* Thiamine => 4-Amino-5-hydroxymethyl-2-methylpyrimidine + 5-(2-Hydroxyethyl)-4-methylthiazole. Thiamine + H2O <=> 4-Amino-5-hydroxymethyl-2-methylpyrimidine + 5-(2-Hydroxyethyl)-4-methylthiazole + H+ (R02133, EC 3.5.99.2). Catalysed by thiaminase (transcriptional activator TenA): HPSH169_06400.
* 4-Amino-5-aminomethyl-2-methylpyrimidine => 4-Amino-5-hydroxymethyl-2-methylpyrimidine. 4-Amino-5-aminomethyl-2-methylpyrimidine + H2O <=> 4-Amino-5-hydroxymethyl-2-methylpyrimidine + Ammonia (R09993, EC 3.5.99.2). Catalysed by thiaminase (transcriptional activator TenA): HPSH169_06400.
* D-Glyceraldehyde 3-phosphate + Pyruvate => 1-Deoxy-D-xylulose 5-phosphate. Pyruvate + D-Glyceraldehyde 3-phosphate <=> 1-Deoxy-D-xylulose 5-phosphate + CO2 (R05636, EC 2.2.1.7). Catalysed by 1-deoxy-D-xylulose-5-phosphate synthase: HPSH169_01940.
* [Enzyme]-cysteine + L-Cysteine => [Enzyme]-S-sulfanylcysteine. [Enzyme]-cysteine + L-Cysteine <=> [Enzyme]-S-sulfanylcysteine + L-Alanine (R07460, EC 2.8.1.7). Catalysed by cysteine desulfurase: HPSH169_01270.
